Cardiolipin Biosynthesis CL(18:1(9Z)/18:2(9Z,12Z)/18:1(9Z)/18:1(9Z)) (SMP0292269)

Organism: Mus musculus
Category: Metabolite Pathway / Metabolic

Summary:
Cardiolipin (CL) is an important component of the inner mitochondrial membrane where it constitutes about 20% of the total lipid composition. It is essential for the optimal function of numerous enzymes that are involved in mitochondrial energy metabolism (Wikipedia). Cardiolipin biosynthesis occurs mainly in the mitochondria, but there also exists an alternative synthesis route for CDP-diacylglycerol that takes place in the endoplasmic reticulum. This second route may supplement this pathway. All membrane-localized enzymes are coloured dark green in the image. First, dihydroxyacetone phosphate (or glycerone phosphate) from glycolysis is used by the cytosolic enzyme glycerol-3-phosphate dehydrogenase [NAD(+)] to synthesize sn-glycerol 3-phosphate. Second, the mitochondrial outer membrane enzyme glycerol-3-phosphate acyltransferase esterifies an acyl-group to the sn-1 position of sn-glycerol 3-phosphate to form 1-acyl-sn-glycerol 3-phosphate (lysophosphatidic acid or LPA). Third, the enzyme 1-acyl-sn-glycerol-3-phosphate acyltransferase converts LPA into phosphatidic acid (PA or 1,2-diacyl-sn-glycerol 3-phosphate) by esterifying an acyl-group to the sn-2 position of the glycerol backbone. PA is then transferred to the inner mitochondrial membrane to continue cardiolipin synthesis. Fourth, magnesium-dependent phosphatidate cytidylyltransferase catalyzes the conversion of PA into CDP-diacylglycerol. Fifth, CDP-diacylglycerol--glycerol-3-phosphate 3-phosphatidyltransferase synthesizes phosphatidylglycerophosphate (PGP). Sixth, phosphatidylglycerophosphatase and protein-tyrosine phosphatase dephosphorylates PGP to form phosphatidylglycerol (PG). Last, cardiolipin synthase catalyzes the synthesis of cardiolipin by transferring a phosphatidyl group from a second CDP-diacylglycerol to PG. It requires a divalent metal cation cofactor.

Proteins:
Glycerol-3-phosphate dehydrogenase [NAD(+)], cytoplasmic (Gpd1, P13707); Glycerol-3-phosphate dehydrogenase [NAD(+)], cytoplasmic (Gpd1, Q5DTS5); 1-Acyl-sn-glycerol-3-phosphate acyltransferase epsilon (Agpat5, Q9D1E8); 1-acyl-sn-glycerol-3-phosphate acyltransferase epsilon (Agpat5, Q8CGN6); Phosphatidate cytidylyltransferase 2 (Cds2, Q99L43); Phosphatidate cytidylyltransferase 2 (Cds2, Q6NSU1); CDP-diacylglycerol--glycerol-3-phosphate 3-phosphatidyltransferase, mitochondrial (Pgs1, Q8BHF7); CDP-diacylglycerol--glycerol-3-phosphate 3-phosphatidyltransferase, mitochondrial (Pgs1, Q8R4R7); Phosphatidylglycerophosphatase and protein-tyrosine phosphatase 1 (Ptpmt1, Q66GT5); Phosphatidylglycerophosphatase and protein-tyrosine phosphatase 1 (Ptpmt1, Q9D622); Glycerol-3-phosphate acyltransferase; Cardiolipin synthase

Genes in the diagram:
Gpam, Crls1

Metabolites:
CDP-DG(18:1(9Z)/18:1(9Z)); CDP-DG(18:1(9Z)/18:2(9Z,12Z)); Coenzyme A; Cytidine monophosphate; Cytidine triphosphate; Dihydroxyacetone phosphate; Glycerol 3-phosphate; Hydrogen Ion; Linoleoyl-CoA; LysoPA(18:1(9Z)/0:0); NAD; NADH; Oleoyl-CoA; PA(18:1(9Z)/18:2(9Z,12Z)); PG(16:0/16:0); PGP(18:1(9Z)/18:2(9Z,12Z)); Phosphate; Pyrophosphate; Water

Reactions among these elements:
1. Dihydroxyacetone phosphate + NADH => Glycerol 3-phosphate + NAD; catalyst: Glycerol-3-phosphate dehydrogenase [NAD(+)], cytoplasmic (Gpd1)
2. Oleoyl-CoA + Glycerol 3-phosphate => Coenzyme A + LysoPA(18:1(9Z)/0:0); catalyst: Glycerol-3-phosphate acyltransferase (Gpam), glycerol-3-phosphate acyltransferase
3. LysoPA(18:1(9Z)/0:0) + Linoleoyl-CoA => PA(18:1(9Z)/18:2(9Z,12Z)) + Coenzyme A; catalyst: 1-Acyl-sn-glycerol-3-phosphate acyltransferase epsilon (Agpat5)
4. Cytidine triphosphate + PA(18:1(9Z)/18:2(9Z,12Z)) => Pyrophosphate + CDP-DG(18:1(9Z)/18:2(9Z,12Z)); catalyst: Phosphatidate cytidylyltransferase 2 (Cds2)
5. CDP-DG(18:1(9Z)/18:2(9Z,12Z)) + Glycerol 3-phosphate => PGP(18:1(9Z)/18:2(9Z,12Z)) + Cytidine monophosphate; catalyst: CDP-diacylglycerol--glycerol-3-phosphate 3-phosphatidyltransferase, mitochondrial (Pgs1)

References:
PMID 3027100, PMID 3755721, PMID 3015943, PMID 1721057, PMID 16682971, PMID 16141072